# Phenylalanine, tyrosine and tryptophan biosynthesis - Campylobacter coli 15-537360
KEGG pathway ccq00400
Organism: Campylobacter coli 15-537360 (Prokaryotes > Bacteria > Campylobacterota > Campylobacter)
Derived from the reference map by orthology, which does not show that the pathway is active here.
Class: Metabolism > Amino acid metabolism

## Shikimate pathway, phosphoenolpyruvate + erythrose-4P => chorismate (module M00022, complete in this genome)
1) Phosphoenolpyruvate + D-Erythrose 4-phosphate => 2-Dehydro-3-deoxy-D-arabino-heptonate 7-phosphate. Phosphoenolpyruvate + D-Erythrose 4-phosphate + H2O <=> 2-Dehydro-3-deoxy-D-arabino-heptonate 7-phosphate + Orthophosphate (R01826, EC 2.5.1.54). Catalysed by 3-deoxy-7-phosphoheptulonate synthase: N149_0670.
2) 2-Dehydro-3-deoxy-D-arabino-heptonate 7-phosphate => 3-Dehydroquinate. 2-Dehydro-3-deoxy-D-arabino-heptonate 7-phosphate <=> 3-Dehydroquinate + Orthophosphate (R03083, EC 4.2.3.4). Catalysed by 3-dehydroquinate synthase: N149_0941.
3) 3-Dehydroquinate <=> 3-Dehydroshikimate. 3-Dehydroquinate <=> 3-Dehydroshikimate + H2O (R03084, EC 4.2.1.10). Catalysed by 3-dehydroquinate dehydratase II: aroQ (N149_0064).
4) 3-Dehydroshikimate <=> Shikimate. Shikimate + NADP+ <=> 3-Dehydroshikimate + NADPH + H+ (R02413, EC 1.1.1.25). Catalysed by shikimate dehydrogenase: N149_0402.
5) Shikimate => Shikimate 3-phosphate. ATP + Shikimate <=> ADP + Shikimate 3-phosphate (R02412, EC 2.7.1.71). Catalysed by shikimate kinase: N149_0384.
6) Shikimate 3-phosphate <=> 5-O-(1-Carboxyvinyl)-3-phosphoshikimate. Phosphoenolpyruvate + Shikimate 3-phosphate <=> Orthophosphate + 5-O-(1-Carboxyvinyl)-3-phosphoshikimate (R03460, EC 2.5.1.19). Catalysed by 3-phosphoshikimate 1-carboxyvinyltransferase: aroA (N149_0870).
7) 5-O-(1-Carboxyvinyl)-3-phosphoshikimate => Chorismate. 5-O-(1-Carboxyvinyl)-3-phosphoshikimate <=> Chorismate + Orthophosphate (R01714, EC 4.2.3.5). Catalysed by chorismate synthase: aroC (N149_0119).

## Tryptophan biosynthesis, chorismate => tryptophan (module M00023, complete in this genome)
1) Chorismate => Anthranilate. Chorismate + Ammonia <=> Anthranilate + Pyruvate + H2O (R00985, EC 4.1.3.27). Catalysed by anthranilate synthase component I: N149_0343; anthranilate synthase/phosphoribosyltransferase: trpD (N149_0344). Alternatively: Chorismate + L-Glutamine <=> Anthranilate + Pyruvate + L-Glutamate (R00986, EC 4.1.3.27). Catalysed by anthranilate synthase component I: N149_0343; anthranilate synthase/phosphoribosyltransferase: trpD.
2) Anthranilate <=> N-(5-Phospho-D-ribosyl)anthranilate. N-(5-Phospho-D-ribosyl)anthranilate + Diphosphate <=> Anthranilate + 5-Phospho-alpha-D-ribose 1-diphosphate (R01073, EC 2.4.2.18). Catalysed by anthranilate synthase/phosphoribosyltransferase: trpD.
3) N-(5-Phospho-D-ribosyl)anthranilate <=> 1-(2-Carboxyphenylamino)-1-deoxy-D-ribulose 5-phosphate (R03509, EC 5.3.1.24). Catalysed by phosphoribosylanthranilate isomerase: N149_0345.
4) 1-(2-Carboxyphenylamino)-1-deoxy-D-ribulose 5-phosphate <=> Indoleglycerol phosphate. 1-(2-Carboxyphenylamino)-1-deoxy-D-ribulose 5-phosphate <=> Indoleglycerol phosphate + CO2 + H2O (R03508, EC 4.1.1.48). Catalysed by indole-3-glycerol phosphate synthase: trpC (N149_0490).
5) Indoleglycerol phosphate <=> L-Tryptophan. L-Serine + Indoleglycerol phosphate <=> L-Tryptophan + D-Glyceraldehyde 3-phosphate + H2O (R02722, EC 4.2.1.20). Catalysed by tryptophan synthase alpha chain: N149_0347; tryptophan synthase beta chain: trpB (N149_0346).

## Tyrosine biosynthesis, chorismate => HPP => tyrosine (module M00025, partly present)
1) Chorismate <=> Prephenate (R01715, EC 5.4.99.5). Catalysed by chorismate mutase / prephenate dehydratase: pheA (N149_0312).
2) Prephenate <=> 3-(4-Hydroxyphenyl)pyruvate. Prephenate + NAD+ <=> 3-(4-Hydroxyphenyl)pyruvate + CO2 + NADH + H+ (R01728, EC 1.3.1.12). Catalysed by prephenate dehydrogenase: N149_1580.
3) 3-(4-Hydroxyphenyl)pyruvate <=> L-Tyrosine. L-Tyrosine + 2-Oxoglutarate <=> 3-(4-Hydroxyphenyl)pyruvate + L-Glutamate (R00734, EC 2.6.1.1, 2.6.1.9). Catalysed by aspartate aminotransferase: N149_0703; histidinol-phosphate aminotransferase: N149_0313.

## Further reactions
* Prephenate => Phenylpyruvate. Prephenate <=> Phenylpyruvate + H2O + CO2 (R01373, EC 4.2.1.51). Catalysed by chorismate mutase / prephenate dehydratase: pheA.
* Phenylpyruvate <=> L-Phenylalanine. L-Phenylalanine + 2-Oxoglutarate <=> Phenylpyruvate + L-Glutamate (R00694, EC 2.6.1.1, 2.6.1.9). Catalysed by aspartate aminotransferase: N149_0703; histidinol-phosphate aminotransferase: N149_0313.
* L-Arogenate => L-Phenylalanine. L-Arogenate <=> L-Phenylalanine + H2O + CO2 (R00691, EC 4.2.1.51). Catalysed by chorismate mutase / prephenate dehydratase: pheA.
* Indoleglycerol phosphate <=> Indole. Indoleglycerol phosphate <=> Indole + D-Glyceraldehyde 3-phosphate (R02340, EC 4.2.1.20). Catalysed by tryptophan synthase alpha chain: N149_0347; tryptophan synthase beta chain: trpB.
* Indole => L-Tryptophan. L-Serine + Indole <=> L-Tryptophan + H2O (R00674, EC 4.2.1.20). Catalysed by tryptophan synthase alpha chain: N149_0347; tryptophan synthase beta chain: trpB.

## Modules complete in this genome
* Shikimate pathway, phosphoenolpyruvate + erythrose-4P => chorismate (M00022)
* Tryptophan biosynthesis, chorismate => tryptophan (M00023)
